KBase model GCF_000010405.1: superpathway of chorismate metabolism
Organism: Candidatus Vesicomyidisocius calyptogenae
3 reactions and 1 gene.
The model file names no subsystems; reactions are grouped by the subsystem or pathway that their identifiers have in BiGG, VMH, KEGG or MetaCyc, so a group may be only a fragment of its pathway.

reaction | equation | compartment | EC | gene rule | PMID
GTP 7,8-8,9-dihydrolase | H2O + GTP → Formate + H+ + 7,8-Dihydroneopterin 3'-triphosphate | cytosol | 3.5.4.16 | COSY_RS01415 | -
1,4-dihydroxy-2-naphthoate octaprenyltransferase | 1-4-Dihydroxy-2-naphthoate + Farnesylfarnesylgeraniol → CO2 + PPi + 2-Demethylmenaquinol 8 | cytosol | 2.5.1.74 | - | -
S-adenosylmethione:2-demthylmenaquinole methyltransferase (menaquinone 8) | S-Adenosyl-L-methionine + 2-Demethylmenaquinol 8 → S-Adenosyl-homocysteine + H+ + Menaquinol 8 | cytosol | 2.1.1.163 | - | -